One subsystem of 484882.0 (lanl/friendlyNets), a genome-scale metabolic model of Falsiroseomonas stagni: 23 reactions and 60 genes.
The model file names no subsystems; reactions are grouped by the subsystem or pathway that their identifiers have in BiGG, VMH, KEGG or MetaCyc, so a group may be only a fragment of its pathway.

- ATP + L-Aspartate <=> 4-Phospho-L-aspartate + ADP in the cytosol. ATP:L-aspartate 4-phosphotransferase (EC 2.7.2.4), encoded by SFK28688.1.
- NADPH + H+ + 4-Phospho-L-aspartate => NADP + Phosphate + L-Aspartate4-semialdehyde in the cytosol. L-Aspartate-4-semialdehyde:NADP+ oxidoreductase (phosphorylating) (EC 1.2.1.11), encoded by SFK53194.1 or SFK21849.1.
- L-Homoserine + NAD <=> NADH + H+ + L-Aspartate4-semialdehyde in the cytosol. L-Homoserine:NAD+ oxidoreductase (EC 1.1.1.3), encoded by SFK40456.1 or SFL07819.1 or SFK58979.1.
- NADP + L-Homoserine <=> NADPH + H+ + L-Aspartate4-semialdehyde in the cytosol. L-Homoserine:NADP+ oxidoreductase (EC 1.1.1.3), encoded by SFK40456.1 or SFL07819.1 or SFK58979.1.
- Sarcosine + H2O + O2 => H2O2 + Glycine + Formaldehyde in the cytosol. Sarcosine:oxygen oxidoreductase (demethylating) (EC 1.5.3.1), encoded by SFL03778.1 or ((SFL03790.1 or SFK95927.1) and SFL03770.1).
- H2O + Glycine + 5-10-Methylenetetrahydrofolate <=> Tetrahydrofolate + L-Serine in the cytosol. 5,10-Methylenetetrahydrofolate:glycine hydroxymethyltransferase (EC 2.1.2.1), encoded by SFK59049.1.
- L-Serine => NH3 + Pyruvate in the cytosol. L-serine ammonia-lyase (EC 4.2.1.13, 4.3.1.17, 4.3.1.19), encoded by SFK53461.1 or SFK21787.1 or SFK95937.1 or SFK27104.1.
- L-Serine + Indoleglycerol phosphate => H2O + L-Tryptophan + Glyceraldehyde3-phosphate in the cytosol. L-serine hydro-lyase [adding 1-C-(indol-3-yl)glycerol 3-phosphate; L-tryptophan and glyceraldehyde-3-phosphate-forming] (EC 4.2.1.20), encoded by SFK54427.1 and SFK54437.1.
- L-Serine + Homocysteine <=> (2R)-2-azaniumyl-4-{[(2R)-2-azaniumyl-2-carboxylatoethyl]sulfanyl}butanoate + H2O in the cytosol. L-serine hydro-lyase (adding homocysteine; L-cystathionine-forming) (EC 4.2.1.22), encoded by SFK62260.1.
- Tetrahydrofolate + S-Aminomethyldihydrolipoylprotein => Dihydrolipolprotein + NH3 + 5-10-Methylenetetrahydrofolate in the cytosol. S-aminomethyldihydrolipoylprotein:(6S)-tetrahydrofolate aminomethyltransferase (ammonia-forming) (EC 2.1.2.10), encoded by SFK25209.1 and SFK25218.1.
- Lipoylprotein + Glycine + H+ => S-Aminomethyldihydrolipoylprotein + CO2 in the cytosol. glycine:lipoylprotein oxidoreductase (decarboxylating and acceptor-aminomethylating) (EC 1.4.4.2), encoded by SFK96575.1 or SFK25191.1 or SFK96560.1.
- Glycine + H+ + Succinyl-CoA => CoA + CO2 + 5-Aminolevulinate in the cytosol. Succinyl-CoA:glycine C-succinyl-transferase(decarboxylating) (EC 2.3.1.37), encoded by SFK19013.1.
- L-Threonine <=> Glycine + Acetaldehyde in the cytosol. L-threonine acetaldehyde-lyase (glycine-forming) (EC 4.1.2.5), encoded by SFK87016.1.
- L-Allothreonine <=> Glycine + Acetaldehyde in the cytosol. L-Allothreonine acetaldehyde-lyase (EC 4.1.2.48, 4.1.2.49, 4.1.2.5), encoded by SFK87016.1.
- Aminoacetone + H2O + O2 => 2-Oxopropanal + NH3 + H2O2 in the cytosol. Aminoacetone:oxygen oxidoreductase(deaminating)(flavin-containing) (EC 1.4.3.21, 1.4.3.4), encoded by SFK41606.1.
- ATP + L-Homoserine => O-Phospho-L-homoserine + ADP + H+ in the cytosol. ATP:L-homoserine O-phosphotransferase (EC 2.7.1.39), encoded by SFK26637.1.
- H2O + O-Phospho-L-homoserine => Phosphate + L-Threonine in the cytosol. O-phospho-L-homoserine phosphate-lyase (adding water;L-threonine-forming) (EC 4.2.3.1, 4.2.99.2), encoded by SFL08512.1.
- L-Threonine => 2-Oxobutyrate + NH3 in the cytosol. L-threonine ammonia-lyase (2-oxobutanoate-forming) (EC 4.3.1.19), encoded by SFK27104.1.
- NAD + L-Threonine <=> NADH + H+ + L-2-Amino-acetoacetate in the cytosol. L-Threonine:NAD+ oxidoreductase (EC 1.1.1.103), encoded by SFK59255.1.
- phosphoserine + H2O => Phosphate + L-Serine in the cytosol. O-phospho-L-serine phosphohydrolase (EC 3.1.3.3), encoded by SFK42681.1.
- NAD + 3-Phosphoglycerate <=> 3-Phosphonooxypyruvate + NADH + H+ in the cytosol. 3-Phospho-D-glycerate:NAD+ 2-oxidoreductase (EC 1.1.1.95), encoded by SFK27995.1 or SFK90147.1 or SFK78166.1 or SFK93171.1 or SFK84045.1 or SFK42564.1 or SFK66962.1 or SFK26036.1 or SFK18596.1 or SFK19514.1 or SFK37328.1 or SFK64365.1 or SFK16536.1 or SFK41676.1 or SFK77765.1 or SFL09380.1 or SFK84896.1 or SFL01545.1 or SFL06724.1 or SFK88184.1 or SFK39301.1 or SFK80391.1 or SFK78803.1 or SFK54016.1.
- 2-Oxoglutarate + phosphoserine <=> L-Glutamate + 3-Phosphonooxypyruvate in the cytosol. 3-Phosphoserine:2-oxoglutarate aminotransferase (EC 2.6.1.52), encoded by SFK37347.1.
- NAD + Choline <=> Betaine aldehyde + NADH + H+ in the cytosol. choline dehydrogenase (EC 1.1.1.1), encoded by SFK59836.1 or SFK60982.1 or SFK23800.1 or SFK67189.1 or SFK84244.1.

Genes: SFK53461.1, SFK21787.1, SFK95937.1, SFK27104.1, SFK28688.1, SFK59049.1, SFL03778.1, SFL03790.1, SFK95927.1, SFL03770.1, SFK41606.1, SFK40456.1, SFL07819.1, SFK58979.1, SFK53194.1, SFK21849.1, SFK26637.1, SFK42681.1, SFL08512.1, SFK96575.1, SFK25191.1, SFK96560.1, SFK19013.1, SFK27995.1, SFK90147.1, SFK78166.1, SFK93171.1, SFK84045.1, SFK42564.1, SFK66962.1, SFK26036.1, SFK18596.1, SFK19514.1, SFK37328.1, SFK64365.1, SFK16536.1, SFK41676.1, SFK77765.1, SFL09380.1, SFK84896.1, SFL01545.1, SFL06724.1, SFK88184.1, SFK39301.1, SFK80391.1, SFK78803.1, SFK54016.1, SFK25209.1, SFK25218.1, SFK59255.1, SFK87016.1, SFK59836.1, SFK60982.1, SFK23800.1, SFK67189.1, SFK84244.1, SFK54427.1, SFK54437.1, SFK37347.1, SFK62260.1

Subsystem: Glycine, serine and threonine metabolism